Citric Acid Cycle in Yarrowia lipolytica CLIB122
Subsystem of Ylipolytica (BioSystemsUM/merlinv4_paper), a genome-scale metabolic model of Yarrowia lipolytica CLIB122. It holds 14 reactions and 18 genes.

reaction | equation | compartment | EC | gene rule | PMID
ACONT: aconitase | Citrate ⇌ Isocitrate | cytoplasm | 4.2.1.3 | YALI0D09361g | -
ICDHy: isocitrate dehydrogenase NADP | NADP+ + Isocitrate → Nicotinamide adenine dinucleotide phosphate reduced + CO2 + 2_Oxoglutarate | cytoplasm | - | YALI0F04095g | -
CSm: citrate synthase | H2O + Acetyl_CoA + Oxaloacetate → H + Coenzyme_A + Citrate | mitochondrion | 2.3.3.1, 2.3.3.16, 2.3.3.3 | (YALI0E00638g) or (YALI0E02684g) | -
ACONTm: Aconitate hydratase | Citrate ⇌ Isocitrate | mitochondrion | 4.2.1.3 | (YALI0D09361g) or (YALI0E14949g) | -
ICDHxm: Isocitrate dehydrogenase NAD | NAD+ + Isocitrate → Nicotinamide adenine dinucleotide reduced + 2_Oxoglutarate + CO2 | mitochondrion | 1.1.1.286, 1.1.1.41 | YALI0E05137g and YALI0D06303g | -
AKGDam: oxoglutarate dehydrogenase lipoamide | H + 2_Oxoglutarate + Lipoamide ⇌ CO2 + S_Succinyldihydrolipoamide | mitochondrion | 1.2.4.2 | YALI0E33517g and YALI0E16929g | -
AKGDbm: oxoglutarate dehydrogenase dihydrolipoamide S succinyltransferase | Coenzyme_A + S_Succinyldihydrolipoamide → Dihydrolipoamide + Succinyl_CoA | mitochondrion | 2.3.1.61 | YALI0E33517g and YALI0E16929g and YALI0D20768g | -
SUCOASm: Succinate CoA ligase ADP forming | Coenzyme_A + ATP + Succinate ⇌ ADP + Phosphate + Succinyl_CoA | mitochondrion | 6.2.1.5 | YALI0D04741g and YALI0E24013g | -
ICDHym: Isocitrate dehydrogenase NADP | NADP+ + Isocitrate → 2_Oxoglutarate + Nicotinamide adenine dinucleotide phosphate reduced + CO2 | mitochondrion | 1.1.1.42 | YALI0F04095g | -
ITCOALm: Itaconate CoA ligase ADP forming mitochondrial | Coenzyme_A + ATP + Itaconate ⇌ ADP + Phosphate + Itaconyl_CoA | mitochondrion | 6.2.1.5 | YALI0E24013g and YALI0D04741g | -
ATPCitL: ATP Citrate Lyase YL | ATP + Coenzyme_A + Citrate → Phosphate + ADP + Oxaloacetate + Acetyl_CoA | cytoplasm | - | YALI0E34793g and YALI0D24431g | -
CSp: citrate synthase | Acetyl_CoA + Oxaloacetate + H2O → H + Coenzyme_A + Citrate | peroxisome | 2.3.3.1, 2.3.3.16, 2.3.3.3 | YALI0E02684g | -
ICDHyp: Isocitrate dehydrogenase NADP | Isocitrate + NADP+ → 2_Oxoglutarate + CO2 + Nicotinamide adenine dinucleotide phosphate reduced | peroxisome | 1.1.1.42 | YALI0F04095g | -
SUCD2_u6m: succinate dehydrogenase ubiquinone 6 mitochondrial | Succinate + Ubiquinone_6 → Ubiquinol_6 + Fumarate | mitochondrion | 1.3.5.1 | (YALI0A14784g and YALI0E29667g and YALI0D11374g and YALI0D23397g) or (YALI0E29667g and YALI0D11374g and YALI0D23397g) | -